# Pentose and glucuronate interconversions - Burkholderia pseudomallei MSHR346
KEGG pathway bpr00040
Organism: Burkholderia pseudomallei MSHR346 (Prokaryotes > Bacteria > Betaproteobacteria > Burkholderia)
Genes are placed on KEGG's reference pathway by orthology. The organism may not use every step.
Class: Metabolism > Carbohydrate metabolism

[Reactions]
- UDP-glucose <=> UDP-glucuronate. UDP-glucose + H2O + 2 NAD+ <=> UDP-glucuronate + 2 NADH + 2 H+ (R00286, EC 1.1.1.22). Catalysed by UDPglucose 6-dehydrogenase: GBP346_A3058, GBP346_B1924.
- Xylitol <=> D-Xylulose. Xylitol + NAD+ <=> D-Xylulose + NADH + H+ (R01896, EC 1.1.1.9). Catalysed by D-xylulose reductase: GBP346_B0984.
- D-Xylulose <=> D-Xylulose 5-phosphate. ATP + D-Xylulose <=> ADP + D-Xylulose 5-phosphate (R01639, EC 2.7.1.17). Catalysed by xylulokinase: GBP346_A0788, xylB_1 (GBP346_A0811), xylB_2 (GBP346_B0987), GBP346_B2209.
- D-Glucose 1-phosphate => UDP-glucose. UTP + D-Glucose 1-phosphate <=> Diphosphate + UDP-glucose (R00289, EC 2.7.7.9). Catalysed by UTP--glucose-1-phosphate uridylyltransferase: galU_1 (GBP346_A1713), galU_2 (GBP346_A3388), galU_3 (GBP346_B1702).
- D-Fructuronate <=> D-Mannonate. D-Mannonate + NAD+ <=> D-Fructuronate + NADH + H+ (R02454, EC 1.1.1.57). Catalysed by fructuronate reductase: GBP346_B1419.
- D-Mannonate <=> 2-Dehydro-3-deoxy-D-gluconate. D-Mannonate <=> 2-Dehydro-3-deoxy-D-gluconate + H2O (R05606, EC 4.2.1.8). Catalysed by mannonate dehydratase: GBP346_B1421.
- D-Altronate => 2-Dehydro-3-deoxy-D-gluconate. D-Altronate <=> 2-Dehydro-3-deoxy-D-gluconate + H2O (R01540, EC 4.2.1.7). Catalysed by altronate dehydratase large subunit: GBP346_B0327, GBP346_B0404.
- L-Gulonate <=> D-Fructuronate. L-Gulonate + NAD+ <=> D-Fructuronate + NADH + H+ (R10848, EC 1.1.1.380). Catalysed by L-gulonate 5-dehydrogenase: GBP346_B1422.
- D-Xylose => D-Xylonolactone. D-Xylose + NAD+ <=> D-Xylonolactone + NADH + H+ (R01429, EC 1.1.1.175). Catalysed by D-xylose 1-dehydrogenase: GBP346_A3627.
- 2,5-Dioxopentanoate => 2-Oxoglutarate. 2,5-Dioxopentanoate + NADP+ + H2O <=> 2-Oxoglutarate + NADPH + H+ (R00264, EC 1.2.1.26). Catalysed by 2,5-dioxopentanoate dehydrogenase: GBP346_B2716, GBP346_B3141.
- 4-Deoxy-L-threo-hex-4-enopyranuronate <=> 5-Dehydro-4-deoxy-D-glucuronate (R13196, EC 4.2.99.25). Catalysed by unsaturated pyranuronate lyase: GBP346_B1893.
- D-Ribulose 5-phosphate <=> D-Xylulose 5-phosphate (R01529, EC 5.1.3.1). Catalysed by ribulose-phosphate 3-epimerase: rpe (GBP346_A3728).
- D-Ribulose <=> D-Ribulose 5-phosphate. ATP + D-Ribulose <=> ADP + D-Ribulose 5-phosphate (R01526, EC 2.7.1.16). Catalysed by ribulokinase: GBP346_A1952.
- D-Ribulose 1-phosphate <=> Glycerone phosphate + Glycolaldehyde (R12696, EC 4.1.2.17). Catalysed by L-fuculose-phosphate aldolase: GBP346_A0929.
- L-Ribulose <=> L-Ribulose 5-phosphate. ATP + L-Ribulose <=> ADP + L-Ribulose 5-phosphate (R02439, EC 2.7.1.16). Catalysed by ribulokinase: GBP346_A1952.
- D-Arabitol <=> D-Xylulose. D-Arabitol + NAD+ <=> D-Xylulose + NADH + H+ (R05604, EC 1.1.1.11). Catalysed by D-arabinitol 4-dehydrogenase: GBP346_A0812.
